A KEGG organism pathway
Organism: Oceanirhabdus sp. W0125-5 (Prokaryotes > Bacteria > Clostridia > Oceanirhabdus)
Projected from a reference pathway through KEGG orthologs, so not all of it need apply to this organism.
Only part of this genome's gene assignments is listed here.

Reaction sequence 1
1) L-Aspartate => 4-Phospho-L-aspartate. ATP + L-Aspartate <=> ADP + 4-Phospho-L-aspartate (R00480, EC 2.7.2.4). Catalysed by aspartate kinase: dapG (OW730_14180), OW730_14635, OW730_26205.
2) 4-Phospho-L-aspartate => L-Aspartate 4-semialdehyde. L-Aspartate 4-semialdehyde + Orthophosphate + NADP+ <=> 4-Phospho-L-aspartate + NADPH + H+ (R02291, EC 1.2.1.11). Catalysed by aspartate-semialdehyde dehydrogenase: asd (OW730_01280), OW730_26195.
3) L-Aspartate 4-semialdehyde => (2S,4S)-4-Hydroxy-2,3,4,5-tetrahydrodipicolinate. L-Aspartate 4-semialdehyde + Pyruvate <=> (2S,4S)-4-Hydroxy-2,3,4,5-tetrahydrodipicolinate + H2O (R10147, EC 4.3.3.7). Catalysed by 4-hydroxy-tetrahydrodipicolinate synthase: dapA (OW730_01285), dapA (OW730_11740).
4) (2S,4S)-4-Hydroxy-2,3,4,5-tetrahydrodipicolinate => 2,3,4,5-Tetrahydrodipicolinate. 2,3,4,5-Tetrahydrodipicolinate + NAD+ + H2O <=> (2S,4S)-4-Hydroxy-2,3,4,5-tetrahydrodipicolinate + NADH + H+ (R04198, EC 1.17.1.8). Catalysed by 4-hydroxy-tetrahydrodipicolinate reductase: dapB (OW730_11735), dapB (OW730_26190). Alternatively: 2,3,4,5-Tetrahydrodipicolinate + NADP+ + H2O <=> (2S,4S)-4-Hydroxy-2,3,4,5-tetrahydrodipicolinate + NADPH + H+ (R04199, EC 1.17.1.8). Catalysed by 4-hydroxy-tetrahydrodipicolinate reductase: dapB.
5) 2,3,4,5-Tetrahydrodipicolinate => N-Succinyl-2-L-amino-6-oxoheptanedioate. Succinyl-CoA + 2,3,4,5-Tetrahydrodipicolinate + H2O <=> CoA + N-Succinyl-2-L-amino-6-oxoheptanedioate (R04365, EC 2.3.1.117). Catalysed by 2,3,4,5-tetrahydropyridine-2,6-dicarboxylate N-succinyltransferase: dapD (OW730_11720).
6) N-Succinyl-2-L-amino-6-oxoheptanedioate => N-Succinyl-LL-2,6-diaminoheptanedioate. N-Succinyl-LL-2,6-diaminoheptanedioate + 2-Oxoglutarate <=> N-Succinyl-2-L-amino-6-oxoheptanedioate + L-Glutamate (R04475, EC 2.6.1.17). Catalysed by acetylornithine/N-succinyldiaminopimelate aminotransferase: OW730_18625.
7) N-Succinyl-LL-2,6-diaminoheptanedioate => LL-2,6-Diaminoheptanedioate. N-Succinyl-LL-2,6-diaminoheptanedioate + H2O <=> Succinate + LL-2,6-Diaminoheptanedioate (R02734, EC 3.5.1.18). Catalysed by succinyl-diaminopimelate desuccinylase: pepV (OW730_11620).
8) LL-2,6-Diaminoheptanedioate <=> meso-2,6-Diaminoheptanedioate (R02735, EC 5.1.1.7). Catalysed by diaminopimelate epimerase: dapF (OW730_13760), dapF (OW730_26200).
9) meso-2,6-Diaminoheptanedioate => L-Lysine. meso-2,6-Diaminoheptanedioate <=> L-Lysine + CO2 (R00451, EC 4.1.1.20). Catalysed by diaminopimelate decarboxylase: lysA (OW730_14630), lysA (OW730_26210).

Reaction sequence 2
1) Glycerone phosphate <=> D-Glyceraldehyde 3-phosphate. D-Glyceraldehyde 3-phosphate <=> Glycerone phosphate (R01015, EC 5.3.1.1). Catalysed by triosephosphate isomerase (TIM): tpiA (OW730_08650).
2) D-Glyceraldehyde 3-phosphate <=> 3-Phospho-D-glyceroyl phosphate. D-Glyceraldehyde 3-phosphate + Orthophosphate + NAD+ <=> 3-Phospho-D-glyceroyl phosphate + NADH + H+ (R01061, EC 1.2.1.12, 1.2.1.59). Catalysed by glyceraldehyde 3-phosphate dehydrogenase (phosphorylating): gap (OW730_08640); glyceraldehyde-3-phosphate dehydrogenase (NAD(P)+) (phosphorylating): gap (OW730_23770). Alternatively: D-Glyceraldehyde 3-phosphate + Orthophosphate + NADP+ <=> 3-Phospho-D-glyceroyl phosphate + NADPH + H+ (R01063, EC 1.2.1.59). Catalysed by glyceraldehyde-3-phosphate dehydrogenase (NAD(P)+) (phosphorylating): gap.
3) 3-Phospho-D-glyceroyl phosphate <=> 3-Phospho-D-glycerate. ATP + 3-Phospho-D-glycerate <=> ADP + 3-Phospho-D-glyceroyl phosphate (R01512, EC 2.7.2.3). Catalysed by phosphoglycerate kinase: OW730_08645.
4) 3-Phospho-D-glycerate <=> 2-Phospho-D-glycerate. 2-Phospho-D-glycerate <=> 3-Phospho-D-glycerate (R01518, EC 5.4.2.12). Catalysed by 2,3-bisphosphoglycerate-independent phosphoglycerate mutase: gpmI (OW730_08655).
5) 2-Phospho-D-glycerate <=> Phosphoenolpyruvate. 2-Phospho-D-glycerate <=> Phosphoenolpyruvate + H2O (R00658, EC 4.2.1.11). Catalysed by enolase 1/2/3: eno (OW730_08660).
6) Phosphoenolpyruvate => Pyruvate. ATP + Pyruvate <=> ADP + Phosphoenolpyruvate (R00200, EC 2.7.1.40). Catalysed by pyruvate kinase: pyk (OW730_11305).

Reaction sequence 3
1) L-Glutamate => N-Acetyl-L-glutamate. Acetyl-CoA + L-Glutamate <=> CoA + N-Acetyl-L-glutamate (R00259, EC 2.3.1.1). Catalysed by glutamate N-acetyltransferase / amino-acid N-acetyltransferase: argJ (OW730_18645).
2) N-Acetyl-L-glutamate => N-Acetyl-L-glutamate 5-phosphate. ATP + N-Acetyl-L-glutamate <=> ADP + N-Acetyl-L-glutamate 5-phosphate (R02649, EC 2.7.2.8). Catalysed by acetylglutamate kinase: argB (OW730_18630).
3) N-Acetyl-L-glutamate 5-phosphate => N-Acetyl-L-glutamate 5-semialdehyde. N-Acetyl-L-glutamate 5-semialdehyde + Orthophosphate + NADP+ <=> N-Acetyl-L-glutamate 5-phosphate + NADPH + H+ (R03443, EC 1.2.1.38). Catalysed by N-acetyl-gamma-glutamyl-phosphate reductase: argC (OW730_17815), argC (OW730_18650).
4) N-Acetyl-L-glutamate 5-semialdehyde => N-Acetylornithine. N-Acetylornithine + 2-Oxoglutarate <=> N-Acetyl-L-glutamate 5-semialdehyde + L-Glutamate (R02283, EC 2.6.1.11). Catalysed by acetylornithine/N-succinyldiaminopimelate aminotransferase: OW730_18625.
5) N-Acetylornithine => L-Ornithine. N-Acetylornithine + L-Glutamate <=> L-Ornithine + N-Acetyl-L-glutamate (R02282, EC 2.3.1.35). Catalysed by glutamate N-acetyltransferase / amino-acid N-acetyltransferase: argJ.

Reaction sequence 4
1) D-Fructose 6-phosphate + D-Glyceraldehyde 3-phosphate <=> D-Erythrose 4-phosphate + D-Xylulose 5-phosphate (R01067, EC 2.2.1.1). Catalysed by transketolase: OW730_11170.
2) D-Erythrose 4-phosphate + D-Fructose 6-phosphate <=> Sedoheptulose 7-phosphate + D-Glyceraldehyde 3-phosphate. Sedoheptulose 7-phosphate + D-Glyceraldehyde 3-phosphate <=> D-Erythrose 4-phosphate + D-Fructose 6-phosphate (R08575, EC 2.2.1.2). Catalysed by transaldolase: fsa (OW730_01060).
3) Sedoheptulose 7-phosphate + D-Glyceraldehyde 3-phosphate <=> D-Ribose 5-phosphate + D-Xylulose 5-phosphate (R01641, EC 2.2.1.1). Catalysed by transketolase: OW730_11170.
4) D-Xylulose 5-phosphate <=> D-Ribulose 5-phosphate. D-Ribulose 5-phosphate <=> D-Xylulose 5-phosphate (R01529, EC 5.1.3.1). Catalysed by ribulose-phosphate 3-epimerase: rpe (OW730_13885).
5) D-Ribulose 5-phosphate <=> D-Ribose 5-phosphate. D-Ribose 5-phosphate <=> D-Ribulose 5-phosphate (R01056, EC 5.3.1.6). Catalysed by ribose 5-phosphate isomerase A: rpiA (OW730_24975); ribose 5-phosphate isomerase B: rpiB (OW730_06855).

Reaction sequence 5
1) L-Glutamate => L-Glutamyl 5-phosphate. ATP + L-Glutamate <=> ADP + L-Glutamyl 5-phosphate (R00239, EC 2.7.2.11). Catalysed by glutamate 5-kinase: proB (OW730_18180).
2) L-Glutamyl 5-phosphate => L-Glutamate 5-semialdehyde. L-Glutamate 5-semialdehyde + Orthophosphate + NADP+ <=> L-Glutamyl 5-phosphate + NADPH + H+ (R03313, EC 1.2.1.41). Catalysed by glutamate-5-semialdehyde dehydrogenase: OW730_18185.
3) L-Glutamate 5-semialdehyde => (S)-1-Pyrroline-5-carboxylate. L-Glutamate 5-semialdehyde <=> (S)-1-Pyrroline-5-carboxylate + H2O (R03314). Non-enzymatic.
4) (S)-1-Pyrroline-5-carboxylate => L-Proline. L-Proline + NADP+ <=> (S)-1-Pyrroline-5-carboxylate + NADPH + H+ (R01251, EC 1.5.1.2). Catalysed by pyrroline-5-carboxylate reductase: proC (OW730_13270), proC (OW730_15945).

Reaction sequence 6
1) Carbamoyl phosphate + L-Ornithine => L-Citrulline. Carbamoyl phosphate + L-Ornithine <=> Orthophosphate + L-Citrulline (R01398, EC 2.1.3.3). Catalysed by ornithine carbamoyltransferase: argF (OW730_01035).
2) L-Citrulline + L-Aspartate => N-(L-Arginino)succinate. ATP + L-Citrulline + L-Aspartate <=> AMP + Diphosphate + N-(L-Arginino)succinate (R01954, EC 6.3.4.5). Catalysed by argininosuccinate synthase: OW730_18655.
3) N-(L-Arginino)succinate => L-Arginine + Fumarate. N-(L-Arginino)succinate <=> Fumarate + L-Arginine (R01086, EC 4.3.2.1). Catalysed by argininosuccinate lyase: argH (OW730_18620).

Reaction sequence 7
1) L-Serine => O-Acetyl-L-serine. L-Serine + Acetyl-CoA <=> O-Acetyl-L-serine + CoA (R00586, EC 2.3.1.30). Catalysed by serine O-acetyltransferase: cysE (OW730_05310).
2) O-Acetyl-L-serine + Hydrogen sulfide => L-Cysteine. O-Acetyl-L-serine + Hydrogen sulfide <=> L-Cysteine + Acetate (R00897, EC 2.5.1.47). Catalysed by cysteine synthase: cysK (OW730_05305), cysK (OW730_18480).

Reaction sequence 8 (genes listed for only part of it)
1) Oxaloacetate + Acetyl-CoA => Citrate. Reaction R00351.
2) Citrate => Isocitrate. Citrate <=> cis-Aconitate + H2O (R01325, EC 4.2.1.3). Catalysed by aconitate hydratase: OW730_24990. Then: Isocitrate <=> cis-Aconitate + H2O (R01900, EC 4.2.1.3). Catalysed by aconitate hydratase: OW730_24990. Alternatively: Citrate <=> Isocitrate (R01324, EC 4.2.1.3). Catalysed by aconitate hydratase: OW730_24990.
3) Isocitrate => 2-Oxoglutarate. Isocitrate + NAD+ <=> 2-Oxoglutarate + CO2 + NADH + H+ (R00709, EC 1.1.1.41). Catalysed by isocitrate dehydrogenase (NAD+): OW730_24995.

Reaction sequence 9 (genes listed for only part of it)
1) Phosphoenolpyruvate + D-Erythrose 4-phosphate => 2-Dehydro-3-deoxy-D-arabino-heptonate 7-phosphate. Phosphoenolpyruvate + D-Erythrose 4-phosphate + H2O <=> 2-Dehydro-3-deoxy-D-arabino-heptonate 7-phosphate + Orthophosphate (R01826, EC 2.5.1.54). Catalysed by 3-deoxy-7-phosphoheptulonate synthase: aroF (OW730_16820).
2) 2-Dehydro-3-deoxy-D-arabino-heptonate 7-phosphate => 3-Dehydroquinate. 2-Dehydro-3-deoxy-D-arabino-heptonate 7-phosphate <=> 3-Dehydroquinate + Orthophosphate (R03083, EC 4.2.3.4). Catalysed by 3-dehydroquinate synthase: aroB (OW730_11560).
3) 3-Dehydroquinate => 3-Dehydroshikimate. 3-Dehydroquinate <=> 3-Dehydroshikimate + H2O (R03084, EC 4.2.1.10). Catalysed by 3-dehydroquinate dehydratase II: aroQ (OW730_11585).
4) 3-Dehydroshikimate => Shikimate. Reaction R02413.
5) Shikimate => Shikimate 3-phosphate. Reaction R02412.
6) Shikimate 3-phosphate => 5-O-(1-Carboxyvinyl)-3-phosphoshikimate. Phosphoenolpyruvate + Shikimate 3-phosphate <=> Orthophosphate + 5-O-(1-Carboxyvinyl)-3-phosphoshikimate (R03460, EC 2.5.1.19). Catalysed by 3-phosphoshikimate 1-carboxyvinyltransferase: aroA (OW730_11565).
7) 5-O-(1-Carboxyvinyl)-3-phosphoshikimate => Chorismate. 5-O-(1-Carboxyvinyl)-3-phosphoshikimate <=> Chorismate + Orthophosphate (R01714, EC 4.2.3.5). Catalysed by chorismate synthase: aroC (OW730_11570).

Reaction sequence 10 (genes listed for only part of it)
1) D-Ribulose 5-phosphate + Formaldehyde <=> D-arabino-Hex-3-ulose 6-phosphate. Reaction R05338.
2) D-arabino-Hex-3-ulose 6-phosphate <=> D-Fructose 6-phosphate. Reaction R05339.
3) D-Fructose 6-phosphate <=> D-Fructose 1,6-bisphosphate. ATP + D-Fructose 6-phosphate <=> ADP + D-Fructose 1,6-bisphosphate (R00756, EC 2.7.1.11). Catalysed by 6-phosphofructokinase 1: pfkA (OW730_11300); ATP-dependent phosphofructokinase / diphosphate-dependent phosphofructokinase: OW730_08060, OW730_20985.
4) D-Fructose 1,6-bisphosphate <=> D-Glyceraldehyde 3-phosphate. D-Fructose 1,6-bisphosphate <=> Glycerone phosphate + D-Glyceraldehyde 3-phosphate (R01068, EC 4.1.2.13). Catalysed by fructose-bisphosphate aldolase, class II: fba (OW730_08470), fbaA (OW730_19230).

Further reactions
- L-Methionine => S-Adenosyl-L-methionine. Orthophosphate + Diphosphate + S-Adenosyl-L-methionine <=> ATP + L-Methionine + H2O (R00177, EC 2.5.1.6). Catalysed by S-adenosylmethionine synthetase: metK (OW730_07000).
- S-Adenosyl-L-homocysteine => S-Ribosyl-L-homocysteine. S-Adenosyl-L-homocysteine + H2O <=> S-Ribosyl-L-homocysteine + Adenine (R00194, EC 3.2.2.9). Catalysed by adenosylhomocysteine nucleosidase: OW730_16825.
- Phenylpyruvate => L-Phenylalanine. L-Phenylalanine + 2-Oxoglutarate <=> Phenylpyruvate + L-Glutamate (R00694, EC 2.6.1.1, 2.6.1.9). Catalysed by aspartate aminotransferase: OW730_14220, OW730_15575, OW730_25895; histidinol-phosphate aminotransferase: hisC (OW730_11265).
- 3-(4-Hydroxyphenyl)pyruvate => L-Tyrosine. L-Tyrosine + 2-Oxoglutarate <=> 3-(4-Hydroxyphenyl)pyruvate + L-Glutamate (R00734, EC 2.6.1.1, 2.6.1.9). Catalysed by aspartate aminotransferase: OW730_14220, OW730_15575, OW730_25895; histidinol-phosphate aminotransferase: hisC.
- 3-(Imidazol-4-yl)-2-oxopropyl phosphate => L-Histidinol phosphate. L-Histidinol phosphate + 2-Oxoglutarate <=> 3-(Imidazol-4-yl)-2-oxopropyl phosphate + L-Glutamate (R03243, EC 2.6.1.9). Catalysed by histidinol-phosphate aminotransferase: hisC.
- L-Histidinol phosphate => L-Histidinol. L-Histidinol phosphate + H2O <=> L-Histidinol + Orthophosphate (R03013, EC 3.1.3.15). Catalysed by histidinol-phosphatase (PHP family): OW730_04985.
- L-Aspartate <=> Oxaloacetate. L-Aspartate + 2-Oxoglutarate <=> Oxaloacetate + L-Glutamate (R00355, EC 2.6.1.1). Catalysed by aspartate aminotransferase: OW730_14220, OW730_15575, OW730_25895.
- L-Aspartate => L-Asparagine. ATP + L-Aspartate + Ammonia <=> AMP + Diphosphate + L-Asparagine (R00483, EC 6.3.1.1). Catalysed by aspartate--ammonia ligase: asnA (OW730_13125).
- L-Glutamate => L-Glutamine. ATP + L-Glutamate + Ammonia <=> ADP + Orthophosphate + L-Glutamine (R00253, EC 6.3.1.2). Catalysed by glutamine synthetase: OW730_01085, glnA (OW730_11955).
- L-Glutamine => L-Glutamate. 2 L-Glutamate + NADP+ <=> L-Glutamine + 2-Oxoglutarate + NADPH + H+ (R00114, EC 1.4.1.13). Catalysed by glutamate synthase (NADPH) small chain: gltA (OW730_07355), OW730_19625.
- Glycine <=> L-Serine. 5,10-Methylenetetrahydrofolate + Glycine + H2O <=> Tetrahydrofolate + L-Serine (R00945, EC 2.1.2.1). Catalysed by glycine hydroxymethyltransferase: OW730_07745.
- L-Serine => Pyruvate. L-Serine <=> Pyruvate + Ammonia (R00220, EC 4.3.1.17). Catalysed by L-serine dehydratase: sdaAB (OW730_08490), sdaAA (OW730_08495).
- (S)-1-Pyrroline-5-carboxylate => L-Proline. L-Proline + NAD+ <=> (S)-1-Pyrroline-5-carboxylate + NADH + H+ (R01248, EC 1.5.1.2). Catalysed by pyrroline-5-carboxylate reductase: proC.
- O-Phospho-L-serine => L-Cysteine. O-Phospho-L-serine + Hydrogen sulfide <=> L-Cysteine + Orthophosphate (R07274, EC 2.5.1.47). Catalysed by cysteine synthase: cysK.

The pathway described above: Biosynthesis of amino acids - Oceanirhabdus sp. W0125-5
KEGG pathway ocw01230
Class: Pathway map

Modules complete in this genome
- Cysteine biosynthesis, serine => cysteine (M00021)
- Ornithine biosynthesis, glutamate => ornithine (M00028)
- Citrate cycle, first carbon oxidation, oxaloacetate => 2-oxoglutarate (M00010)
- Glycolysis, core module involving three-carbon compounds (M00002)
- Pentose phosphate pathway, non-oxidative phase, fructose-6P => ribose-5P (M00007)
- Proline biosynthesis, glutamate => proline (M00015)
- Lysine biosynthesis, succinyl-DAP pathway, aspartate => lysine (M00016)
- Arginine biosynthesis, ornithine => arginine (M00844)
